One subsystem of blankName (saracardoso/Metabolic_Models), a genome-scale metabolic model of Homo sapiens: 14 reactions and 4 genes.

- biocytin + H2O → biotin + lysine in the nucleus. MAR07662 (EC 3.5.1.12), encoded by BTD.
- biocytin + H2O → biotin + lysine in the extracellular. MAR07663 (EC 3.5.1.12), encoded by BTD.
- biocytin + H2O → biotin + lysine in the cytosol. MAR07661 (EC 3.5.1.12), encoded by BTD.
- ATP + biotin + H+ → biotinyl-5-AMP + PPi in the cytosol. MAR07668 (EC 6.3.4.9, 6.3.4.10, 6.3.4.11, 6.3.4.15), encoded by HLCS.
- apoC-lys + biotinyl-5-AMP → AMP + apoC-lys_btn + H+ in the cytosol. MAR07670 (EC 6.3.4.9, 6.3.4.10, 6.3.4.11, 6.3.4.15), encoded by HLCS.
- apoC-lys_btn + H2O → MAM00185c + biocytin in the cytosol. MAR07671 (EC 3.4.-.-), no gene assigned.
- MAM00185c + lysine → apoC-lys + H+ + H2O in the cytosol. MAR07669, no gene assigned.
- apoC-lys_btn + ATP + HCO3- → ADP + carboxybiotin-carboxyl-carrier + H+ + Pi in the cytosol. MAR07672 (EC 6.3.4.14), encoded by ACACB or ACACA. Closed in the default model.
- acetyl-CoA + carboxybiotin-carboxyl-carrier → apoC-lys_btn + malonyl-CoA in the cytosol. MAR07673 (EC 6.4.1.2), encoded by ACACB or ACACA. Closed in the default model.
- lysine + MAM00185m → H+ + H2O + apoC-lys in the mitochondria. Apocarboxylase Formation, Mitochondrial, no gene assigned.
- apoC-lys + biotinyl-5-AMP → AMP + H+ + apoC-lys_btn in the mitochondria. Holocarboxylase Synthestase (Biotin Protein Ligase), Mitochondrial (EC 3.5.1.12), encoded by HLCS.
- H2O + apoC-lys_btn → MAM00185m + biocytin in the mitochondria. Proteolysis of ApoC-Lys-Biotin, Mitochondrial, no gene assigned.
- H2O + biocytin → lysine + biotin in the mitochondria. Biotinidase (Biotin), Mitochondrial (EC 3.5.1.12), encoded by BTD. PMID 12459313, 15059618.
- ATP + H+ + biotin → PPi + biotinyl-5-AMP in the mitochondria. Biotin-[Acetyl Coenzyme A-Carboxylase] Ligase, Mitochondrial (EC 6.3.4.15), encoded by HLCS. PMID 12459313, 7842009.

Subsystem: Biotin metabolism